ecoli_cf_base (nlarusstone/cf_fba): Transport, Outer Membrane
Organism: Escherichia coli str. K-12 substr. MG1655
45 reactions and 24 genes.
The model file names no subsystems; reactions are grouped by the subsystem or pathway that their identifiers have in BiGG, VMH, KEGG or MetaCyc, so a group may be only a fragment of its pathway.

- 1,4-alpha-D-glucan [extracellular] => 1,4-alpha-D-glucan [periplasm]. 1,4-alpha-D-glucan transport via diffusion (extracellular to periplasm) irreversible (EC 2.4.1.161), encoded by lamB.
- N-Acetylneuraminate [extracellular] <=> N-Acetylneuraminate [periplasm]. N-acetylneuraminate transport via diffusion (extracellular to periplasm), encoded by nanC or ompF or ompC.
- Adenosine [extracellular] <=> Adenosine [periplasm]. adenosine transport via diffusion (extracellular to periplasm), encoded by tsx.
- Adenosylcobalamin [extracellular] + H+ [periplasm] => Adenosylcobalamin [periplasm] + H+ [cytoplasm]. Adenosylcobalimin transport via ton system (extermal), encoded by btuB and (tonB and exbD and exbB).
- aerobactin minus Fe3 [periplasm] + H+ [periplasm] => aerobactin minus Fe3 [extracellular] + H+ [cytoplasm]. aerobactin secretion (to extracellular), no gene assigned.
- Aerobactin [extracellular] + H+ [periplasm] => Aerobactin [periplasm] + H+ [cytoplasm]. aerobactin transport via ton system (extracellular), no gene assigned.
- Cobinamide [extracellular] + H+ [periplasm] => Cobinamide [periplasm] + H+ [cytoplasm]. Cobinamide transport via ton system (extermal), encoded by btuB and (tonB and exbD and exbB).
- Cob(I)alamin [extracellular] + H+ [periplasm] => Cob(I)alamin [periplasm] + H+ [cytoplasm]. Cob(1)alamin transport via ton system (extermal), encoded by btuB and (tonB and exbD and exbB).
- Chloramphenicol [periplasm] + H+ [periplasm] => Chloramphenicol [extracellular] + H+ [cytoplasm]. Chloramphenicol transport via TolC system, encoded by (acrA and acrB and tolC) or (acrA and acrD and tolC).
- coprogen [extracellular] + H+ [periplasm] => coprogen [periplasm] + H+ [cytoplasm]. Coprogen transport via ton system (extracellular), encoded by fhuE and (tonB and exbD and exbB).
- Cu+ [cytoplasm] + H+ [extracellular] => Cu+ [extracellular] + H+ [cytoplasm]. copper transport out via proton antiport, encoded by cusC and cusF and cusB and cusA.
- Deoxyadenosine [extracellular] <=> Deoxyadenosine [periplasm]. deoxyadenosine transport via diffusion (extracellular to periplasm), encoded by tsx.
- Deoxycytidine [extracellular] <=> Deoxycytidine [periplasm]. deoxycytidine transport via diffusion (extracellular to periplasm), encoded by tsx.
- Dodecanoate (n-C12:0) [extracellular] => Dodecanoate (n-C12:0) [periplasm]. Fatty acid (dodecanoate) transport via facilitated irreversible diffusion (extracellular to periplasm), encoded by fadL.
- doxorubicin [periplasm] + H+ [periplasm] => doxorubicin [extracellular] + H+ [cytoplasm]. Doxorubicin transport via TolC system, encoded by (acrA and acrB and tolC) or (acrA and acrD and tolC).
- Deoxyuridine [extracellular] <=> Deoxyuridine [periplasm]. deoxyuridine transport via diffusion (extracellular to periplasm), encoded by tsx.
- Fe(III)dicitrate [extracellular] + H+ [periplasm] => Fe(III)dicitrate [periplasm] + H+ [cytoplasm]. ferric-dicitrate transport via ton system (extracellular), encoded by fecA and (tonB and exbD and exbB).
- ferric 2,3-dihydroxybenzoylserine [extracellular] + H+ [periplasm] => ferric 2,3-dihydroxybenzoylserine [periplasm] + H+ [cytoplasm]. ferric 2,3-dihydroxybenzoylserine transport via ton system (extracellular), encoded by (fiu and (tonB and exbD and exbB)) or (cirA and (tonB and exbD and exbB)).
- Fe(III)hydroxamate [extracellular] + H+ [periplasm] => Fe(III)hydroxamate [periplasm] + H+ [cytoplasm]. Fe(III)hydroxamine transport via ton system (extracellular), encoded by fhuA and (tonB and exbD and exbB).
- Ferrichrome [extracellular] + H+ [periplasm] => Ferrichrome [periplasm] + H+ [cytoplasm]. ferrichrome transport via ton system (extracellular), encoded by fhuA and (tonB and exbD and exbB).
- Fe-enterobactin [extracellular] + H+ [periplasm] => Fe-enterobactin [periplasm] + H+ [cytoplasm]. Fe-enterobactin transport via ton system (extracellular), encoded by fepA and (tonB and exbD and exbB).
- ferroxamine [extracellular] + H+ [periplasm] => ferroxamine [periplasm] + H+ [cytoplasm]. ferroxamine transport via ton system (extracellular), encoded by fhuA and (tonB and exbD and exbB).
- fusidic acid [periplasm] + H+ [periplasm] => fusidic acid [extracellular] + H+ [cytoplasm]. Fusidic acid transport via TolC system, encoded by (acrA and acrB and tolC) or (acrA and acrD and tolC).
- Guanine [extracellular] <=> Guanine [periplasm]. Guanine transport via diffusion (extracellular to periplasm), encoded by tsx.
- Hexadecanoate (n-C16:0) [extracellular] => Hexadecanoate (n-C16:0) [periplasm]. Hexadecanoate transport via facilitated irreversible diffusion (extracellular to periplasm), encoded by fadL.
- Hexadecenoate (n-C16:1) [extracellular] => Hexadecenoate (n-C16:1) [periplasm]. Hexadecenoate transport via facilitated irreversible diffusion (extracellular to periplasm), encoded by fadL.
- Inosine [extracellular] <=> Inosine [periplasm]. inosine transport via diffusion (extracellular to periplasm), encoded by tsx.
- Maltohexaose [extracellular] => Maltohexaose [periplasm]. maltohexaose transport via diffusion (extracellular to periplasm) irreversible, encoded by lamB.
- Maltopentaose [extracellular] => Maltopentaose [periplasm]. maltopentaoseMaltotriose transport via diffusion (extracellular to periplasm) irreversible, encoded by lamB.
- Maltotriose [extracellular] => Maltotriose [periplasm]. Maltotriose transport via diffusion (extracellular to periplasm) irreversible, encoded by lamB.
- Maltotetraose [extracellular] => Maltotetraose [periplasm]. maltotetraoseMaltotriose transport via diffusion (extracellular to periplasm) irreversible, encoded by lamB.
- Maltose [extracellular] => Maltose [periplasm]. maltoseMaltotriose transport via diffusion (extracellular to periplasm) irreversible, encoded by lamB.
- H+ [periplasm] + minocycline [periplasm] => H+ [cytoplasm] + minocycline [extracellular]. Minocycline transport via TolC system, encoded by (acrA and acrB and tolC) or (acrA and acrD and tolC).
- myo-Inositol hexakisphosphate [extracellular] => myo-Inositol hexakisphosphate [periplasm]. myo-inositol phosphate transport via diffusion (extracellular to periplasm), no gene assigned.
- octadecanoate (n-C18:0) [extracellular] => octadecanoate (n-C18:0) [periplasm]. Octadecanoate transport via facilitated irreversible diffusion (extracellular to periplasm), encoded by fadL.
- octadecenoate (n-C18:1) [extracellular] => octadecenoate (n-C18:1) [periplasm]. Octadecenoate (n-C18:1) transport via facilitated irreversible diffusion (extracellular to periplasm), encoded by fadL.
- Protoheme [periplasm] => Protoheme [extracellular]. protoheme transport irreversible out via diffusion (periplasm to extracellular), no gene assigned.
- tetradecanoate (n-C14:0) [extracellular] => tetradecanoate (n-C14:0) [periplasm]. Tetradecanoate transport via facilitated irreversible diffusion (extracellular to periplasm), encoded by fadL.
- tetradecenoate (n-C14:1) [extracellular] => tetradecenoate (n-C14:1) [periplasm]. Tetradecenoate transport via facilitated irreversible diffusion (extracellular to periplasm), encoded by fadL.
- H+ [periplasm] + tetracycline [periplasm] => H+ [cytoplasm] + tetracycline [extracellular]. Tetracycline transport via TolC system, encoded by (acrA and acrB and tolC) or (acrA and acrD and tolC).
- Uridine [extracellular] <=> Uridine [periplasm]. uridine transport via diffusion (extracellular to periplasm), encoded by tsx.
- novobiocin [extracellular] <=> novobiocin [periplasm]. Novobiocin transport via diffusion (extracellular to periplasm), spontaneous (no gene).
- H+ [periplasm] + novobiocin [periplasm] => H+ [cytoplasm] + novobiocin [extracellular]. Novobiocin transport via TolC system, encoded by (acrA and acrB and tolC) or (acrA and acrD and tolC).
- rifampin [extracellular] <=> rifampin [periplasm]. Rifampin transport via diffusion (extracellular to periplasm), spontaneous (no gene).
- H+ [periplasm] + rifampin [periplasm] => H+ [cytoplasm] + rifampin [extracellular]. Rifampin transport via TolC system, encoded by (acrA and acrB and tolC) or (acrA and acrD and tolC).

Genes: lamB, nanC, ompF, ompC, tsx, btuB, tonB, exbD, exbB, acrA, acrB, tolC, acrD, fhuE, cusC, cusF, cusB, cusA, fadL, fecA, fiu, cirA, fhuA, fepA